Glycine, serine, alanine, and threonine metabolism in Staphylococcus aureus subsp aureus TCH70
Subsystem of AGORA2 Staphylococcus aureus subsp aureus TCH70, a genome-scale metabolic model of Staphylococcus aureus subsp aureus TCH70, version 2.01. It holds 22 reactions and 23 genes.

reaction | equation | compartment | EC | gene rule | PMID
ASPKi: aspartate kinase, irreversible | L-aspartate + ATP → 4-Phospho-L-aspartate + ADP | cytosol | - | 548475.3.248.peg or 548475.3.314.peg | -
ASAD: aspartate-semialdehyde dehydrogenase | L-Aspartate 4-semialdehyde + Nicotinamide adenine dinucleotide phosphate + hydrogenphosphate ⇌ 4-Phospho-L-aspartate + proton + Nicotinamide adenine dinucleotide phosphate - reduced | cytosol | 1.2.1.11 | 548475.3.315_2.peg | -
CHOLD: choline dehydrogenase | Choline + Nicotinamide adenine dinucleotide → betaine aldehyde + proton + Nicotinamide adenine dinucleotide - reduced | cytosol | 1.1.1.-, 1.1.1.1 | HMPREF0773_RS16835 | -
BETALDHx: betaine-aldehyde dehydrogenase | betaine aldehyde + Water + Nicotinamide adenine dinucleotide → glycine betaine + 2 proton + Nicotinamide adenine dinucleotide - reduced | cytosol | 1.2.1.8 | HMPREF0773_RS16830 | -
BETALDHy: betaine-aldehyde dehydrogenase | betaine aldehyde + Water + Nicotinamide adenine dinucleotide phosphate → glycine betaine + 2 proton + Nicotinamide adenine dinucleotide phosphate - reduced | cytosol | 1.2.1.8 | HMPREF0773_RS16830 | -
GLYD: glycerate dehydrogenase | proton + 3-hydroxypyruvate + Nicotinamide adenine dinucleotide - reduced ⇌ D-glycerate + Nicotinamide adenine dinucleotide | cytosol | 1.1.1.29 | HMPREF0773_RS25415 or HMPREF0773_RS18345 | -
GLYDy: Glycerate dehydrogenase (NADP) | proton + 3-hydroxypyruvate + Nicotinamide adenine dinucleotide phosphate - reduced ⇌ D-glycerate + Nicotinamide adenine dinucleotide phosphate | cytosol | 1.1.1.79, 1.1.1.81 | HMPREF0773_RS18345 or HMPREF0773_RS25415 | -
HSDx: homoserine dehydrogenase (NADH) | L-homoserine + Nicotinamide adenine dinucleotide ⇌ L-Aspartate 4-semialdehyde + proton + Nicotinamide adenine dinucleotide - reduced | cytosol | 1.1.1.3 | 548475.3.249.peg | -
HSDy: homoserine dehydrogenase (NADPH) | L-homoserine + Nicotinamide adenine dinucleotide phosphate ⇌ L-Aspartate 4-semialdehyde + proton + Nicotinamide adenine dinucleotide phosphate - reduced | cytosol | 1.1.1.3 | 548475.3.249.peg | -
HSK: homoserine kinase | ATP + L-homoserine → ADP + proton + O-phosphonato-L-homoserine(2-) | cytosol | 2.7.1.39 | 548475.3.251_6.peg | -
THRS: Threonine Synthase | Water + O-phosphonato-L-homoserine(2-) → hydrogenphosphate + L-threonine | cytosol | 4.2.3.1 | 548475.3.250.peg | -
THRAi: Threonine aldolase | L-threonine → Acetaldehyde + Glycine | cytosol | - | 548475.3.237.peg | -
GCCa: glycine-cleavage complex | Glycine + proton + Lipoylprotein → S-Aminomethyldihydrolipoylprotein + Carbon dioxide | cytosol | 1.4.4.2 | HMPREF0773_RS22125 or HMPREF0773_RS22120 | -
GCCb: glycine cleavage complex | S-Aminomethyldihydrolipoylprotein + 5,6,7,8-Tetrahydrofolate → Dihydrolipolprotein + 5,10-Methylenetetrahydrofolate + Ammonium | cytosol | 2.1.2.10 | HMPREF0773_RS25540 and HMPREF0773_RS22115 | -
GCCc: glycine-cleavage complex | Dihydrolipolprotein + Nicotinamide adenine dinucleotide → proton + Lipoylprotein + Nicotinamide adenine dinucleotide - reduced | cytosol | 1.8.1.4 | (unknown gene and HMPREF0773_RS25540) or (HMPREF0773_RS22120 and HMPREF0773_RS22125 and HMPREF0773_RS25540) | -
GHMT2r: Glycine Hydroxymethyltransferase, Reversible | L-serine + 5,6,7,8-Tetrahydrofolate ⇌ Glycine + Water + 5,10-Methylenetetrahydrofolate | cytosol | 2.1.2.1 | 548475.3.2599.peg | -
GLYATi: glycine C-acetyltransferase irreversible | Acetyl-CoA + Glycine → L-2-amino-3-oxobutanoic acid + Coenzyme A | cytosol | - | 548475.3.34_4.peg | -
THRD: L-threonine dehydrogenase | Nicotinamide adenine dinucleotide + L-threonine → L-2-amino-3-oxobutanoic acid + proton + Nicotinamide adenine dinucleotide - reduced | cytosol | 1.1.1.103 | 548475.3.37.peg | -
THRD_L: L-Threonine Deaminase | L-threonine → 2-Oxobutanoate + Ammonium | cytosol | 4.3.1.19 | 548475.3.2359_3.peg or 548475.3.362_2.peg | -
PGCDr: 3-Phospho-D-glycerateNAD+ 2-oxidoreductase | 3-Phospho-D-glycerate + Nicotinamide adenine dinucleotide ⇌ 3-phosphonatooxypyruvate(3-) + proton + Nicotinamide adenine dinucleotide - reduced | cytosol | 1.1.1.95 | 548475.3.708.peg | -
PSERT: Phosphoserine Transaminase | 3-phosphonatooxypyruvate(3-) + L-glutamate → 2-Oxoglutarate + O-Phospho-L-serine | cytosol | 2.6.1.52 | 548475.3.707_3.peg | -
PSP_L: Phosphoserine Phosphatase (L-Serine) | Water + O-Phospho-L-serine → hydrogenphosphate + L-serine | cytosol | 3.1.3.3 | 548475.3.709_4.peg | -